242231.10 (emmamglass/PATHGENN): Glycine, serine and threonine metabolism
Organism: Neisseria gonorrhoeae FA 1090
20 reactions and 26 genes.
The model file names no subsystems; reactions are grouped by the subsystem or pathway that their identifiers have in BiGG, VMH, KEGG or MetaCyc, so a group may be only a fragment of its pathway.
Identifiers like this:HZT40_22850 are KEGG genes, often of other species, which seem to stand in for this genome's matching genes.

1. ATP:L-homoserine O-phosphotransferase, EC 2.7.1.39
   ATP + L-Homoserine => O-Phospho-L-homoserine + ADP + H+  (cytosol)
   Genes: this:HZT40_22850 or ngo:NGO2075

2. O-Phospho-L-homoserine phospho-lyase (adding water), EC 4.2.3.1, 4.2.99.2
   H2O + O-Phospho-L-homoserine => Phosphate + L-Threonine  (cytosol)
   Genes: ngk:NGK_1217

3. L-serine dehydratase, EC 4.3.1.19
   L-Threonine => NH3 + 2-Oxobutyrate  (cytosol)
   Genes: ngo:NGO0444

4. R09800, EC 3.5.4.44
   Ectoine + H2O <=> (2S)-2-acetamido-4-aminobutanoate  (cytosol)
   Genes: rtr:RTCIAT899_PB01870

5. N2-acetyl-L-2,4-diaminobutanoate amidohydrolase, EC 3.5.1.-, 3.5.1.125
   H2O + (2S)-2-acetamido-4-aminobutanoate <=> L-2,4-Diaminobutyrate + Acetate  (cytosol)
   Genes: daa:AKL17_0185

6. L-O-Phosphoserine phosphohydrolase, EC 3.1.3.3
   phosphoserine + H2O => Phosphate + L-Serine  (cytosol)
   Genes: apo:Arcpr_1465 or ngo:NGO1468

7. L-Serine Ammonia-Lyase, EC 4.2.1.13, 4.3.1.17, 4.3.1.19
   L-Serine => Pyruvate + NH3  (cytosol)
   Genes: ngo:NGO0444 or ngk:NGK_2503

8. Tryptophan Synthase, EC 4.2.1.20
   L-Serine + Indoleglycerol phosphate <=> H2O + L-Tryptophan + Glyceraldehyde3-phosphate  (cytosol)
   Genes: ngo:NGO0248 or ngo:NGO0274

9. 5,10-Methylenetetrahydrofolate:glycine hydroxymethyltransferase, EC 2.1.2.1
   L-Serine + Tetrahydrofolate <=> H2O + Glycine + 5-10-Methylenetetrahydrofolate  (cytosol)
   Genes: ngo:NGO0866

10. Glycine-Cleavage Complex (Lipoylprotein), Mitochondrial, EC 1.4.4.2
   Glycine + H+ + Lipoylprotein <=> CO2 + S-Aminomethyldihydrolipoylprotein  (cytosol)
   Genes: ngo:NGO1325

11. S-Aminomethyldihydrolipoylprotein:(6S)-Tetrahydrofolate Aminomethyltransferase (Ammonia-Forming), EC 2.1.2.10
   S-Aminomethyldihydrolipoylprotein + Tetrahydrofolate <=> NH3 + 5-10-Methylenetetrahydrofolate + Dihydrolipolprotein  (cytosol)
   Genes: ngo:NGO1406 or age:AA314_08926

12. dihydrolipoylprotein:NAD+ oxidoreductase, EC 1.8.1.4
   Dihydrolipolprotein + NAD <=> Lipoylprotein + NADH + H+  (cytosol)
   Genes: nmq:NMBM04240196_1205 or ngo:NGO0562 or ngk:NGK_0874

13. Cdp-Diacylglycerol:L-Serine 3-Phosphatidyltransferase, EC 2.7.8.8
   L-Serine + CDP-diacylglycerol <=> CMP + H+ + ps_BS  (cytosol)
   Genes: nme:NMB1318

14. D-Glycerate Dehydrogenase, EC 1.1.1.26, 1.1.1.29, 1.1.1.81
   Glycerate + NAD <=> Hydroxypyruvate + NADH + H+  (cytosol)
   Genes: ngk:NGK_2190

15. Homoserine Dehydrogenase, EC 1.1.1.3
   NAD + L-Homoserine <=> NADH + H+ + L-Aspartate4-semialdehyde  (cytosol)
   Genes: ngo:NGO0779

16. Aspartate-Semialdehyde Dehydrogenase, EC 1.2.1.11
   4-Phospho-L-aspartate + NADPH + H+ <=> L-Aspartate4-semialdehyde + NADP + Phosphate  (cytosol)
   Genes: kci:CKCE_0405 or ngo:NGO1997

17. Homoserine Dehydrogenase, EC 1.1.1.3
   NADP + L-Homoserine <=> NADPH + H+ + L-Aspartate4-semialdehyde  (cytosol)
   Genes: ngo:NGO0779

18. Aspartate Kinase, EC 2.7.2.4
   ATP + L-Aspartate <=> ADP + 4-Phospho-L-aspartate  (cytosol)
   Genes: ngo:NGO0956

19. 3Php Transaminase, EC 2.6.1.52
   2-Oxoglutarate + phosphoserine <=> 3-Phosphonooxypyruvate + L-Glutamate  (cytosol)
   Genes: ngk:NGK_1500

20. Aminoacetone:Oxygen Oxidoreductase(Deaminating), EC 1.4.3.21, 1.4.3.4
   Aminoacetone + H2O + O2 => NH3 + H2O2 + 2-Oxopropanal  (cytosol)
   Genes: bgz:XH91_30775

Genes: ngo:NGO0444, ngk:NGK_2503, this:HZT40_22850, ngo:NGO2075, nmq:NMBM04240196_1205, ngo:NGO0562, ngk:NGK_0874, rtr:RTCIAT899_PB01870, ngo:NGO0248, ngo:NGO0274, ngo:NGO0866, ngo:NGO1406, age:AA314_08926, apo:Arcpr_1465, ngo:NGO1468, ngo:NGO1325, kci:CKCE_0405, ngo:NGO1997, ngk:NGK_2190, ngo:NGO0779, daa:AKL17_0185, ngk:NGK_1217, nme:NMB1318, ngo:NGO0956, ngk:NGK_1500, bgz:XH91_30775